Path2Models BMID000000140433: Reactions with no subsystem (part 3 of 3)
Organism: Brachyspira pilosicoli (strain ATCC BAA-1826 / 95/1000)
461 reactions and 286 genes.

reaction | equation | compartment | EC | gene rule | PMID
MNXR37998_i | a tRNA precursor with a 5' extension and a long 3' trailer ⇌ a tRNA precursor with a 5' extension and a short 3' extension + a nucleoside monophosphate | intracellular | 3.1.13.1 | MetaCyc_GHZ5_1625_MONOMER | -
MNXR24313_i | a polycistronic tRNA precursor ⇌ a tRNA precursor with a 5' extension and a short 3' extension + a polycistronic tRNA precursor | intracellular | 3.1.26.12 | - | -
MNXR24306_i | a polycistronic tRNA precursor ⇌ a polycistronic tRNA precursor + a tRNA precursor with a 5' extension and a long 3' trailer | intracellular | 3.1.26.12 | - | -
MNXR36914_i | DNA + 2,6-diamino-5-formamido-4-hydroxypyrimidine ⇌ a DNA containing ring-opened 7-methylguanine + H2O | intracellular | 3.2.2.23 | MetaCyc_GHZ5_1956_MONOMER | -
MNXR61738_i | DNA + an alkylated nucleobase ⇌ an alkylated DNA + H2O | intracellular | 3.2.2.21 | MetaCyc_GHZ5_1870_MONOMER | -
MNXR63935_i | Dimethylallyl diphosphate + polynucleotide ⇌ diphosphate(3-) + a tRNA containing N6-dimethylallyladenosine | intracellular | 2.5.1.75 | MetaCyc_GHZ5_2278_MONOMER | -
GTP:GTP guanylyltransferase | 2 diphosphate(3-) + c-di-GMP(2-) ⇌ 2 GTP | intracellular | 2.7.7.65 | MetaCyc_GHZ5_818_MONOMER or MetaCyc_GHZ5_2230_MONOMER | -
MNXR9881_i | 2 H2O + CTP(3-) ⇌ H(+) + 2 H(+) + CMP + 2 phosphate | intracellular | 3.6.1.5 | - | -
superoxide:superoxide oxidoreductase | 2 H(+) + 2 superoxide ⇌ hydrogen peroxide + dioxygen | intracellular | 1.15.1.1 | MetaCyc_GHZ5_836_MONOMER | -
MNXR61625_i | CoA + 2-oxoglutarate + NAD(+) ⇌ NADH(2-) + CO(2) + succinyl-CoA | intracellular | - | MetaCyc_GHZ5_1620_MONOMER | -
MNXR64187_i | ADP + phosphate + succinyl-CoA ⇌ CoA + succinate(2-) + ATP | intracellular | 6.2.1.5 | - | -
MNXR22346_i | H2O + 3-[(3aS,4S,5R,7aS)-5-hydroxy-7a-methyl-1-oxo-octahydro-1H-inden-4-yl]-3-oxopropanoyl-CoA ⇌ H(+) + 3-[(3aS,4S,5R,7aS)-5-hydroxy-7a-methyl-1-oxo-octahydro-1H-indene-4-carboxylate + acetyl-CoA(4-) | intracellular | 3.1.2.- | - | -
MNXR62028_i | CoA + 2-methylacetoacetyl-CoA(4-) ⇌ acetyl-CoA(4-) + propanoyl-CoA | intracellular | 2.3.1.9 | MetaCyc_GHZ5_636_MONOMER or MetaCyc_GHZ5_708_MONOMER | -
MNXR62625_i | CoA + β-ketovaleryl-CoA ⇌ acetyl-CoA(4-) + propanoyl-CoA | intracellular | 2.3.1.9 | MetaCyc_GHZ5_636_MONOMER or MetaCyc_GHZ5_708_MONOMER | -
MNXR63000_i | H(+) + CoA + H2O + N-acetylglutaminylglutamine ⇌ acetyl-CoA(4-) + 2 L-glutamine zwitterion | intracellular | - | - | -
MNXR63875_i | a biotinylated [BCCP dimer] + malonyl-CoA ⇌ a carboxylated-biotinylated [BCCP dimer] + acetyl-CoA(4-) | intracellular | 6.4.1.2 | MetaCyc_GHZ5_993_MONOMER | -
Acetyl-CoA:chloramphenicol O3-acetyltransferase | CoA + chloramphenicol 3-acetate ⇌ acetyl-CoA(4-) + chloramphenicol | intracellular | 2.3.1.28 | MetaCyc_GHZ5_884_MONOMER | -
MNXR63001_i | L-glutamate + N-acetylglutaminylglutamine amide ⇌ L-glutamine zwitterion + N-acetylglutaminylglutamine | intracellular | - | MetaCyc_GHZ5_199_MONOMER or MetaCyc_GHZ5_1847_MONOMER | -
MNXR63614_i | 2 H2O + 2 ATP + 2 L-glutamine zwitterion + cobyrinate ⇌ 3 H(+) + 2 ADP + 2 L-glutamate + 2 phosphate + cob(II)yrinic acid a,c diamide(4-) | intracellular | 6.3.5.11 | MetaCyc_GHZ5_2267_MONOMER | -
MNXR37110_i | ATP + an N10-formyl-tetrahydrofolate + L-glutamate ⇌ ADP + an N10-formyl-tetrahydrofolate + phosphate | intracellular | 6.3.2.17 | MetaCyc_GHZ5_622_MONOMER | -
MNXR22734_i | ADP + an N10-formyl-tetrahydrofolate + phosphate ⇌ a tetrahydrofolate-glutamate + ATP + formate | intracellular | 6.3.4.3 | MetaCyc_GHZ5_1691_MONOMER | -
glycinamide ribonucleotide transformylase | H(+) + N(2)-formyl-N(1)-(5-phospho-D-ribosyl)glycinamide(2-) + ADP + phosphate ⇌ ATP + formate + N(1)-(5-phospho-D-ribosyl)glycinamide(1-) | intracellular | 2.1.2.- | MetaCyc_GHZ5_1196_MONOMER | -
Formyl-L-methionyl peptide amidohydrolase | H2O + formyl-L-methionyl peptide ⇌ H(+) + formate + methionyl peptide | intracellular | 3.5.1.88 | MetaCyc_GHZ5_1908_MONOMER | -
MNXR37108_i | a tetrahydrofolate-glutamate + ATP + L-glutamate ⇌ a tetrahydrofolate-glutamate + ADP + phosphate | intracellular | 6.3.2.17 | MetaCyc_GHZ5_622_MONOMER | -
MNXR37935_i | a 5,10-methylene-tetrahydrofolate + ATP + L-glutamate ⇌ a 5,10-methylene-tetrahydrofolate + ADP + phosphate | intracellular | 6.3.2.17 | MetaCyc_GHZ5_622_MONOMER | -
MNXR22800_i | 2 a biotinylated [BCCP monomer] ⇌ a biotinylated [BCCP dimer] | intracellular | - | - | -
MNXR61474_i | thioredoxin + a protein-L-methionine-(R)-S-oxide ⇌ thioredoxin disulfide + H2O + L-methionine zwitterion | intracellular | 1.8.4.12 | MetaCyc_GHZ5_397_MONOMER or MetaCyc_GHZ5_1726_MONOMER or MetaCyc_GHZ5_1727_MONOMER | -
MNXR61744_i | H2O + a protein with N-terminal methionine ⇌ L-methionine zwitterion + a peptide | intracellular | 3.4.11.18 | MetaCyc_GHZ5_755_MONOMER or MetaCyc_GHZ5_1248_MONOMER | -
MNXR63596_i | thioredoxin + a protein-L-methionine-(S)-S-oxide ⇌ thioredoxin disulfide + H2O + L-methionine zwitterion | intracellular | 1.8.4.11 | MetaCyc_GHZ5_1726_MONOMER | -
MNXR61801_i | a cleaved type IV prepillin + a peptide ⇌ a type IV prepillin | intracellular | 3.4.23.43 | MetaCyc_GHZ5_1655_MONOMER | -
MNXR61856_i | 2 H(+) + an N-acylated amino acid + a peptide ⇌ an N-acylated peptide + H2O | intracellular | 3.4.19.1 | MetaCyc_GHZ5_2109_MONOMER | -
MNXR61752_i | dipeptide ⇌ a peptide | intracellular | 3.4.14.1 | MetaCyc_GHZ5_2109_MONOMER | -
MNXR61809_i | H2O + a O-sialoglycoprotein ⇌ a peptide | intracellular | 3.4.24.57 | MetaCyc_GHZ5_457_MONOMER | -
MNXR61739_i | H2O + a peptide ⇌ an L-amino acid + a peptide | intracellular | 3.4.11.1, 3.4.11.14, 3.4.11.16, 3.4.11.9, 3.4.16.5, 3.4.17.1, 3.4.17.18, 3.4.17.19 | MetaCyc_GHZ5_1259_MONOMER or MetaCyc_GHZ5_1122_MONOMER or MetaCyc_GHZ5_1167_MONOMER or MetaCyc_GHZ5_2310_MONOMER | -
MNXR61750_i | dipeptide ⇌ 2 an L-amino acid | intracellular | 3.4.13.19 | MetaCyc_GHZ5_2169_MONOMER | -
MNXR61958_i | 5-L-glutamyl amino acid + a peptide ⇌ a (5-L-glutamyl)-L-peptide + an L-amino acid | intracellular | 2.3.2.2 | MetaCyc_GHZ5_263_MONOMER | -
MNXR61746_i | H2O + tripeptide ⇌ an L-amino acid + dipeptide | intracellular | 3.4.11.4 | MetaCyc_GHZ5_1764_MONOMER or MetaCyc_GHZ5_2001_MONOMER | -
MNXR61741_i | H2O + protein polypeptide chain ⇌ an L-amino acid + a peptide | intracellular | 3.4.11.-, 3.4.11.13, 3.4.11.22, 3.4.11.23 | MetaCyc_GHZ5_2310_MONOMER | -
MNXR61806_i | H2O + peptidoglycan ⇌ N-acetylmuramate + a peptide | intracellular | 3.4.24.32, 3.5.1.28 | MetaCyc_GHZ5_471_MONOMER or MetaCyc_GHZ5_1172_MONOMER or MetaCyc_GHZ5_1742_MONOMER or MetaCyc_GHZ5_2024_MONOMER | -
MNXR61742_i | protein polypeptide chain ⇌ a peptide | intracellular | 3.4.11.15, 3.4.11.20, 3.4.11.21, 3.4.11.3, 3.4.11.6, 3.4.18.1, 3.4.21.-, 3.4.21.1, 3.4.21.10, 3.4.21.100, 3.4.21.102, 3.4.21.103, 3.4.21.106, 3.4.21.107, 3.4.21.108, 3.4.21.109, 3.4.21.112, 3.4.21.117, 3.4.21.118, 3.4.21.12, 3.4.21.19, 3.4.21.2, 3.4.21.20, 3.4.21.25, 3.4.21.26, 3.4.21.3, 3.4.21.34, 3.4.21.35, 3.4.21.36, 3.4.21.37, 3.4.21.39, 3.4.21.4, 3.4.21.48, 3.4.21.49, 3.4.21.50, 3.4.21.53, 3.4.21.57, 3.4.21.59, 3.4.21.61, 3.4.21.62, 3.4.21.63, 3.4.21.64, 3.4.21.65, 3.4.21.66, 3.4.21.67, 3.4.21.70, 3.4.21.71, 3.4.21.76, 3.4.21.78, 3.4.21.79, 3.4.21.80, 3.4.21.81, 3.4.21.82, 3.4.21.90, 3.4.21.91, 3.4.21.92, 3.4.21.93, 3.4.21.94, 3.4.21.96, 3.4.21.97, 3.4.21.99, 3.4.22.1, 3.4.22.10, 3.4.22.15, 3.4.22.16, 3.4.22.2, 3.4.22.25, 3.4.22.27, 3.4.22.3, 3.4.22.30, 3.4.22.31, 3.4.22.32, 3.4.22.33, 3.4.22.34, 3.4.22.35, 3.4.22.37, 3.4.22.38, 3.4.22.39, 3.4.22.41, 3.4.22.42, 3.4.22.43, 3.4.22.44, 3.4.22.46, 3.4.22.47, 3.4.22.48, 3.4.22.50, 3.4.22.51, 3.4.22.52, 3.4.22.6, 3.4.22.67, 3.4.22.7, 3.4.22.8, 3.4.23.1, 3.4.23.12, 3.4.23.16, 3.4.23.18, 3.4.23.19, 3.4.23.2, 3.4.23.20, 3.4.23.21, 3.4.23.22, 3.4.23.23, 3.4.23.24, 3.4.23.25, 3.4.23.26, 3.4.23.28, 3.4.23.29, 3.4.23.3, 3.4.23.30, 3.4.23.31, 3.4.23.32, 3.4.23.34, 3.4.23.40, 3.4.23.41, 3.4.23.42, 3.4.23.44, 3.4.23.47, 3.4.23.49, 3.4.23.5, 3.4.24.1, 3.4.24.11, 3.4.24.12, 3.4.24.15, 3.4.24.17, 3.4.24.18, 3.4.24.20, 3.4.24.21, 3.4.24.22, 3.4.24.23, 3.4.24.24, 3.4.24.25, 3.4.24.26, 3.4.24.27, 3.4.24.28, 3.4.24.29, 3.4.24.30, 3.4.24.31, 3.4.24.33, 3.4.24.34, 3.4.24.35, 3.4.24.36, 3.4.24.37, 3.4.24.38, 3.4.24.39, 3.4.24.40, 3.4.24.41, 3.4.24.42, 3.4.24.43, 3.4.24.44, 3.4.24.45, 3.4.24.46, 3.4.24.47, 3.4.24.48, 3.4.24.49, 3.4.24.50, 3.4.24.51, 3.4.24.52, 3.4.24.53, 3.4.24.54, 3.4.24.6, 3.4.24.60, 3.4.24.61, 3.4.24.62, 3.4.24.63, 3.4.24.65, 3.4.24.66, 3.4.24.67, 3.4.24.69, 3.4.24.72, 3.4.24.73, 3.4.24.74, 3.4.24.78, 3.4.24.81, 3.4.24.83, 3.4.24.85, 3.4.25.1, 5.3.4.1 | MetaCyc_GHZ5_967_MONOMER | -
MNXR61786_i | H2O + a peptide with a leader sequence ⇌ a leader sequence + a peptide | intracellular | 3.4.21.89 | MetaCyc_GHZ5_1316_MONOMER or MetaCyc_GHZ5_1655_MONOMER or MetaCyc_GHZ5_1894_MONOMER | -
MNXR49443_i | dipeptide ⇌ a small peptide | intracellular | - | MetaCyc_GHZ5_2109_MONOMER | -
MNXR55516_i | Ubiquinone-8 + sn-glycerol 3-phosphate(2-) ⇌ ubiquinol-8 + glycerone phosphate | intracellular | 1.1.5.3, 1.1.99.5 | MetaCyc_GHZ5_336_MONOMER or MetaCyc_GHZ5_1693_MONOMER | -
MNXR49865_i | glycerone phosphate + an electron-transfer-related quinol ⇌ an electron-transfer-related quinone + sn-glycerol 3-phosphate(2-) | intracellular | 1.1.5.3 | MetaCyc_GHZ5_336_MONOMER or MetaCyc_GHZ5_1693_MONOMER | -
R09093 | (6R)-5,10-methylenetetrahydrofolate + H2O ⇌ formaldehyde + (6S)-5,6,7,8-tetrahydrofolate | intracellular | - | - | -
methanol:hydrogen-peroxide oxidoreductase | 2 H2O + formaldehyde ⇌ methanol + hydrogen peroxide | intracellular | 1.11.1.21, 1.11.1.6, 1.11.1.7 | BP951000_RS01350 [BP951000_0277] | -
MNXR63976_i | H2O + methyl β-D-glucoside 6-phosphate ⇌ methanol + beta-D-glucose 6-phosphate(2-) | intracellular | 3.2.1.86 | MetaCyc_GHZ5_252_MONOMER or MetaCyc_GHZ5_1633_MONOMER | -
MNXR61839_i | H2O + 6-phosphonato-beta-D-glucosyl-(1->4)-D-glucose(2-) ⇌ beta-D-glucose + beta-D-glucose 6-phosphate(2-) | intracellular | 3.2.1.86 | MetaCyc_GHZ5_252_MONOMER or MetaCyc_GHZ5_1633_MONOMER | -
MNXR20123_i | H2O + beta-melibiose ⇌ beta-D-glucose + alpha-D-galactose | intracellular | 3.2.1.22 | MetaCyc_GHZ5_252_MONOMER or MetaCyc_GHZ5_275_MONOMER | -
MNXR61892_i | H2O + alpha-lactose ⇌ beta-D-glucose + beta-D-galactose | intracellular | 3.2.1.108, 3.2.1.23 | MetaCyc_GHZ5_221_MONOMER | -
MNXR8754_i | beta-D-galactose ⇌ alpha-D-galactose | intracellular | 5.1.3.3, 5.1.3.- | MetaCyc_GHZ5_674_MONOMER or MetaCyc_GHZ5_1970_MONOMER | -
MNXR20373_i | H(+) + alpha-D-galactose 1-phosphate(2-) + ADP ⇌ ATP + alpha-D-galactose | intracellular | 2.7.1.6 | MetaCyc_GHZ5_128_MONOMER or MetaCyc_GHZ5_1327_MONOMER | -
MNXR21524_i | stachyose + H2O ⇌ alpha-D-galactose + raffinose | intracellular | 3.2.1.22 | MetaCyc_GHZ5_252_MONOMER or MetaCyc_GHZ5_275_MONOMER | -
MNXR6513_i | H2O + raffinose ⇌ sucrose + alpha-D-galactose | intracellular | 3.2.1.-, 3.2.1.22 | MetaCyc_GHZ5_252_MONOMER or MetaCyc_GHZ5_275_MONOMER | -
MNXR62547_i | A + alpha-D-galactose ⇌ H2O + alpha-D-galactoside | intracellular | 3.2.1.22 | MetaCyc_GHZ5_252_MONOMER or MetaCyc_GHZ5_275_MONOMER | -
MNXR61701_i | H2O + a beta-D-galactoside ⇌ beta-D-galactose + a non galactosylated galactose acceptor | intracellular | 3.2.1.23 | MetaCyc_GHZ5_221_MONOMER | -
MNXR62026_i | (6S)-5,6,7,8-tetrahydrofolate + N-formylmethionyl-tRNA(fMet) ⇌ 10-formyltetrahydrofolate(2-) + L-methionyl-tRNA(fMet) | intracellular | 2.1.2.9 | MetaCyc_GHZ5_881_MONOMER | -
MNXR20332_i | a cis-3-enoyl-CoA ⇌ a trans-2-enoyl-CoA | intracellular | 5.3.3.8 | MetaCyc_GHZ5_635_MONOMER | -
citrate hydroxymutase | isocitrate(3-) ⇌ citrate | intracellular | 4.2.1.3 | BP951000_RS01805 [BP951000_0370] | -
3-isopropylmalate dehydratase | (2S)-2-isopropylmalate(2-) ⇌ (2R,3S)-3-isopropylmalate(2-) | intracellular | 4.2.1.33 | leuC [BP951000_0186] or leuD [BP951000_0185] or MetaCyc_GHZ5_184_MONOMER or MetaCyc_GHZ5_185_MONOMER | -
MNXR22478_i | starch + H2O ⇌ a large-branched glucan | intracellular | 3.2.1.1 | MetaCyc_GHZ5_249_MONOMER or MetaCyc_GHZ5_552_MONOMER | -
MNXR37677_i | purine ribonucleoside + arsenate(2-) ⇌ ribose-1-arsenate + purine nucleobase | intracellular | 2.4.2.1 | MetaCyc_GHZ5_2209_MONOMER | -
RXN-14029 | a purine 2'-deoxyribonucleoside: + phosphate ⇌ purine nucleobase + 2-deoxy-alpha-D-ribose 1-phosphate(2-) | intracellular | - | MetaCyc_GHZ5_2209_MONOMER | -
MNXR37237_i | purine ribonucleoside + phosphate ⇌ alpha-D-ribose 1-phosphate(2-) + purine nucleobase | intracellular | 2.4.2.1 | MetaCyc_GHZ5_2209_MONOMER | -
MNXR49336_i | peptidylproline (ω = 180) ⇌ peptidylproline (ω = 0) | intracellular | 5.2.1.8 | MetaCyc_GHZ5_529_MONOMER or MetaCyc_GHZ5_530_MONOMER or MetaCyc_GHZ5_1592_MONOMER | -
MNXR32942_i | aldehydo-D-xylose ⇌ D-xylulose | intracellular | 5.3.1.5 | - | -
MNXR5372_i | H(+) + D-xylulose 5-phosphate(2-) + ADP ⇌ ATP + D-xylulose | intracellular | 2.7.1.17 | MetaCyc_GHZ5_2314_MONOMER | -
MNXR21669_i | H2O + 5-chloro-4-hydroxy-2-oxopentanoate ⇌ 5-chloro-5-deoxy-D-ribonate | intracellular | 4.2.1.- | MetaCyc_GHZ5_505_MONOMER | -
MNXR17109_i | GDP-4-dehydro-6-deoxy-alpha-D-mannose(2-) ⇌ GDP-4-dehydro-6-L-deoxygalactose | intracellular | 5.-.-.- | MetaCyc_GHZ5_1535_MONOMER | -
MNXR61838_i | ATP + double-stranded DNA ⇌ a negatively supercoiled DNA + ADP + phosphate | intracellular | 5.99.1.3 | MetaCyc_GHZ5_2028_MONOMER or MetaCyc_GHZ5_2134_MONOMER | -
MNXR20040_i | a negatively supercoiled DNA ⇌ a relaxed DNA | intracellular | 5.99.1.2 | MetaCyc_GHZ5_2023_MONOMER | -
MNXR20037_i | a cis-Δ3-decenoyl-[acp] ⇌ a trans-Δ2-decenoyl-[acp] | intracellular | 5.3.3.14 | - | -
MNXR20342_i | H2O + a trans-Δ2-decenoyl-[acp] ⇌ an (R)-3-hydroxydecanoyl-[acp] | intracellular | 4.2.1.59 | - | -
MNXR2850_i | D-galacturonate ⇌ D-tagaturonate | intracellular | 5.3.1.12 | MetaCyc_GHZ5_479_MONOMER | -
MNXR49556_i | an epoxyqueuosine34 in tRNA ⇌ queuosine at position 34 of a tRNA | intracellular | - | - | -
MNXR61684_i | alpha-L-fucopyranose + fragments of immunoglobuline G glycopeptide ⇌ an immunoglobulin G glycopeptide + H2O | intracellular | 3.2.1.127 | MetaCyc_GHZ5_393_MONOMER | -
MNXR63873_i | single-stranded DNA ⇌ a short RNA Segment | intracellular | 2.7.7.- | MetaCyc_GHZ5_2043_MONOMER | -
MNXR20334_i | CoA + an apo aryl-carrier protein + APO-ENTB ⇌ ENTB-CPLX + a holo aryl-carrier protein + adenosine 3',5'-bisphosphate | intracellular | - | MetaCyc_GHZ5_775_MONOMER | -
MNXR21150_i | CoA + VC0771-MONOMER ⇌ CPLX-7944 + adenosine 3',5'-bisphosphate | intracellular | - | MetaCyc_GHZ5_775_MONOMER | -
MNXR10991_i | H(+) + N-carbamoylglycine ⇌ hydantoin + H2O | intracellular | 3.5.2.2 | MetaCyc_GHZ5_732_MONOMER | -
MNXR19655_i | DNA combined with exogenous DNA to form a recombinational junction ⇌ resolution of recombinational junction formation of two intact strands | intracellular | 3.1.22.4 | MetaCyc_GHZ5_1191_MONOMER | -
MNXR23556_i | carbamoyl phosphate(2-) + L-canaline ⇌ O-ureidohomoserine + phosphate | intracellular | 2.1.3.- | MetaCyc_GHZ5_721_MONOMER | -
MNXR9199_i | a pseudouridine2605 in 23S rRNA ⇌ a 23S rRNA uridine2605 | intracellular | 5.4.99.22 | MetaCyc_GHZ5_61_MONOMER or MetaCyc_GHZ5_1161_MONOMER | -
RXN-14026 | CMP + H2O ⇌ cytidine + phosphate | intracellular | - | MetaCyc_GHZ5_561_MONOMER or MetaCyc_GHZ5_2025_MONOMER | -
MNXR21182_i | 4 H2O + 2 a peptidoglycan dimer (mycobacteria) ⇌ H(+) + a peptidoglycan with D,D cross-links (mycobacteria) + 4 D-alanine zwitterion + ω, mono-trans,octa-cis-decaprenyl diphosphate | intracellular | - | - | -
MNXR21372_i | H(+) + ω, mono-trans,octa-cis-decaprenyl diphosphate + a peptidoglycan dimer (mycobacteria) ⇌ 2 N-acetylglucosamine--N-acetylmuramyl-(pentapeptide) pyrophosphoryl-decaprenol | intracellular | 2.4.1.- | - | -
MNXR62270_i | H(+) + N-acetylglucosamine--N-acetylmuramyl-(pentapeptide) pyrophosphoryl-decaprenol + UDP ⇌ N-acetylmuramoyl-pentapeptide-diphospho-decaprenol + UDP-N-acetyl-alpha-D-glucosamine(2-) | intracellular | 2.4.1.227 | MetaCyc_GHZ5_2304_MONOMER | -
MNXR62269_i | UDP-N-acetylmuramoyl-L-alanyl-D-glutamyl-6-carboxy-L-lysyl-D-alanyl-D-alanine + trans,octacis-decaprenyl phosphate ⇌ N-acetylmuramoyl-pentapeptide-diphospho-decaprenol + UMP(2-) | intracellular | 2.7.8.- | MetaCyc_GHZ5_1953_MONOMER | -
RXN-14025 | UMP(2-) + H2O ⇌ uridine + phosphate | intracellular | - | MetaCyc_GHZ5_561_MONOMER or MetaCyc_GHZ5_2025_MONOMER | -
MNXR37391_i | ditrans,octacis-undecaprenyl phosphate + UDP-N-acetylmuramoyl-L-alanyl-γ-D-glutamyl-L-lysyl-D-alanine ⇌ N-acetylmuramoyl-L-alanyl-γ-D-glutamyl-L-lysyl- D-alanyl-diphosphoundecaprenol + UMP(2-) | intracellular | 2.7.8.13 | MetaCyc_GHZ5_1953_MONOMER | -
MNXR36198_i | UDP-N-acetylmuramoyl-L-alanyl-gamma-D-glutamyl-L-lysyl-D-alanyl-D-alanine(3-) + ditrans,octacis-undecaprenyl phosphate ⇌ undecaprenyldiphosphonato-N-acetylmuramoyl-L-alanyl-D-gamma-glutamyl-L-lysyl-D-alanyl-D-alanine + UMP(2-) | intracellular | 2.7.8.13 | MetaCyc_GHZ5_1953_MONOMER | -
MNXR61538_i | H(+) + UDP + N-acetyl-β-D-glucosaminyl-1,6-β-D-galactosyl-1,4-N-acetyl-D-glucosaminyl-[glycoprotein] ⇌ UDP-N-acetyl-alpha-D-glucosamine(2-) + β-D-galactosyl-1,4-N-acetyl-β-D-glucosaminyl-[glycoprotein] | intracellular | 2.4.1.150 | MetaCyc_GHZ5_2304_MONOMER | -
MNXR21181_i | 4 H2O + 2 a peptidoglycan dimer (mycobacteria) ⇌ H(+) + a peptidoglycan with L,D cross-links (mycobacteria) + 4 D-alanine zwitterion + ω, mono-trans,octa-cis-decaprenyl diphosphate | intracellular | - | - | -
MNXR62348_i | a peptidoglycan dimer (meso-diaminopimelate containing) + 2 H2O ⇌ a peptidoglycan with D,D cross-links (meso-diaminopimelate containing) + 2 D-alanine zwitterion + Undecaprenyl diphosphate | intracellular | 3.4.16.4 | MetaCyc_GHZ5_2130_MONOMER | -
MNXR61525_i | undecaprenyldiphosphonato-N-acetyl-(N-acetylglucosaminyl)muramoyl-L-alanyl-gamma-D-glutamyl-L-lysyl-D-alanyl-D-alanine + peptidoglycan ⇌ peptidoglycan + Undecaprenyl diphosphate | intracellular | 2.4.1.129 | MetaCyc_GHZ5_1998_MONOMER | -
MNXR63920_i | H(+) + a peptidoglycan dimer (meso-diaminopimelate containing) + Undecaprenyl diphosphate ⇌ 2 N-acetylmuramoyl-L-alanyl-D-glutamyl-meso-2,6-diaminopimelyl-D-alanyl-D-alanine-diphosphoundecaprenyl-N-acetylglucosamine | intracellular | 2.4.1.129 | - | -
MNXR24228_i | GlcNAc-1,6-anhMurNAc-L-Ala-γ-D-Glu-DAP-D-Ala + H2O ⇌ N-acetyl-β-D-glucosamine(anhydrous)-N-acetylmuramate + L-alanyl-gamma-D-glutamyl-meso-diaminopimelate-D-alanine | intracellular | 3.5.1.28 | MetaCyc_GHZ5_471_MONOMER or MetaCyc_GHZ5_1172_MONOMER or MetaCyc_GHZ5_1742_MONOMER or MetaCyc_GHZ5_2024_MONOMER | -
MNXR20567_i | H(+) + N-acetyl-D-glucosamine 6-phosphate + ADP ⇌ N-acetyl-beta-D-glucosamine + ATP | intracellular | 2.7.1.59 | MetaCyc_GHZ5_1741_MONOMER | -
MNXR23659_i | hypoglycin A + glutathione ⇌ hypoglycin B + L-cysteinylglycine | intracellular | 2.3.2.2 | MetaCyc_GHZ5_263_MONOMER | -
MNXR19817_i | ADP-D-ribosyl-(dinitrogen reductase) ⇌ a dinitrogen reductase + ADP-D-ribose | intracellular | 3.2.2.24 | MetaCyc_GHZ5_260_MONOMER | -
MNXR21745_i | a 23S rRNA pseudouridine955/2504/2580 ⇌ a 23S rRNA uridine955/2504/2580 | intracellular | 5.4.99.24 | MetaCyc_GHZ5_61_MONOMER or MetaCyc_GHZ5_1991_MONOMER | -
MNXR24217_i | a peptidoglycan polymer ⇌ a peptidoglycan polymer with GlcNAc end + a peptidoglycan polymer with 1,6-anhydromuropeptide end | intracellular | 3.2.1.- | MetaCyc_GHZ5_519_MONOMER or MetaCyc_GHZ5_1987_MONOMER | -
MNXR24139_i | an AP(apurinic or apyrimidinic) site created by glycosylic bond cleavage ⇌ a damaged DNA (purine or pyrimidine) | intracellular | 3.2.2.23 | MetaCyc_GHZ5_1956_MONOMER | -
UDP-N-acetyl-D-mannosamine:N-acetyl-beta-D-glucosaminyldiphosphoundecaprenol beta-1,4-N-acetylmannosaminyltransferase | H(+) + UDP + N-acetyl-beta-D-mannosaminyl-(1->4)-N-acetyl-D-glucosaminyl undecaprenyl diphosphate ⇌ N-acetyl-D-glucosaminyldiphospho-ditrans,octacis-undecaprenol + UDP-N-acetyl-alpha-D-mannosamine | intracellular | 2.4.1.187 | MetaCyc_GHZ5_895_MONOMER | -
MNXR20666_i | H2O + a protein-L-tyrosine phosphate ⇌ a [protein]-L-tyrosine + phosphate | intracellular | 3.1.3.48 | MetaCyc_GHZ5_888_MONOMER | -
MNXR62606_i | H2O + Asn-tRNA(Asn) ⇌ 2 H(+) + L-asparagine zwitterion + tRNA(Asn) | intracellular | 3.1.1.29 | MetaCyc_GHZ5_1913_MONOMER or MetaCyc_GHZ5_1914_MONOMER or MetaCyc_GHZ5_1915_MONOMER | -
MNXR61873_i | H2O + N-substituted aminoacyl-tRNA ⇌ an N-substituted amino acid + polynucleotide | intracellular | 3.1.1.29 | MetaCyc_GHZ5_1913_MONOMER or MetaCyc_GHZ5_1914_MONOMER or MetaCyc_GHZ5_1915_MONOMER | -
MNXR61669_i | H2O + polynucleotide ⇌ a 3' phosphooligonucleotide + nucleoside 3'-phosphate | intracellular | 3.1.31.1 | MetaCyc_GHZ5_587_MONOMER | -
MNXR24194_i | a DNA segment ⇌ a DNA segment in reverse orientation | intracellular | 5.99.1.- | MetaCyc_GHZ5_1891_MONOMER | -
MNXR2316_i | (6R)-5,10-methenyltetrahydrofolate + ADP + phosphate ⇌ (6S)-5-formyltetrahydrofolate(2-) + ATP | intracellular | 6.3.3.2 | MetaCyc_GHZ5_1883_MONOMER | -
MNXR24096_i | H(+) + 3-isopropenyl-6-oxoheptanoate ⇌ 7-hydroxy-4-isopropenyl-7-methyloxepan-2-one | intracellular | 1.14.13.105 | - | -
MNXR63184_i | 2-acylglycerol ⇌ a monoacylglycerol | intracellular | - | - | -
RXN-14056 | (R)-methylmalonate-semialdehyde ⇌ (S)-methylmalonate semialdehyde | intracellular | - | - | -
MNXR63002_i | 2-Hydroxy-2,4-pentadienoate ⇌ (3Z)-2-oxopent-3-enoate | intracellular | - | - | -
MNXR9191_i | a tRNA pseudouridine65 ⇌ a tRNA uridine65 | intracellular | 5.4.99.26 | MetaCyc_GHZ5_824_MONOMER | -
MNXR9192_i | a tRNA pseudouridine13 ⇌ a tRNA uridine13 | intracellular | 5.4.99.27 | MetaCyc_GHZ5_824_MONOMER | -
MNXR48354_i | a tRNA pseudouridine38-40 ⇌ a tRNA uridine38-40 | intracellular | 5.4.99.12 | MetaCyc_GHZ5_824_MONOMER | -
MNXR9193_i | a tRNA pseudouridine32 ⇌ a tRNA uridine32 | intracellular | 5.4.99.28 | MetaCyc_GHZ5_61_MONOMER or MetaCyc_GHZ5_824_MONOMER | -
MNXR61924_i | D-lyxose ⇌ D-ribulose | intracellular | 5.3.1.3 | MetaCyc_GHZ5_131_MONOMER | -
MNXR24190_i | a 3' half-tRNA molecule with a hydroxyl on its 5' end ⇌ a ligated tRNA | intracellular | 6.5.1.- | MetaCyc_GHZ5_1824_MONOMER | -
D-glycero-beta-D-manno-heptose-7-phosphate aldose-ketose-isomerase | sedoheptulose 7-phosphate(2-) ⇌ D-glycero-D-manno-heptose 7-phosphate | intracellular | 5.3.1.28 | MetaCyc_GHZ5_118_MONOMER | -
MNXR61477_i | H2O + an (S)-2-haloacid ⇌ (R)-2-hydroxyacid + halide | intracellular | 3.8.1.10, 3.8.1.2 | MetaCyc_GHZ5_329_MONOMER or MetaCyc_GHZ5_1527_MONOMER or MetaCyc_GHZ5_1810_MONOMER | -
MNXR22554_i | H(+) + urea + L-canaline ⇌ L-canavanine + H2O | intracellular | 3.5.3.1 | MetaCyc_GHZ5_802_MONOMER | -
MNXR19906_i | cleaved repressor LexA ⇌ repressor LexA | intracellular | 3.4.21.88 | MetaCyc_GHZ5_1781_MONOMER | -
MNXR63859_i | double-stranded DNA ⇌ a 5'-phosphooligonucleotide | intracellular | 3.1.11.5 | MetaCyc_GHZ5_66_MONOMER | -
MNXR9197_i | a 23S rRNA pseudouridine2457 ⇌ a 23S rRNA uridine2457 | intracellular | 5.4.99.20 | MetaCyc_GHZ5_61_MONOMER | -
MNXR9198_i | a 23S rRNA pseudouridine2604 ⇌ a uridine2604 in 23S rRNA | intracellular | 5.4.99.21 | MetaCyc_GHZ5_61_MONOMER | -
MNXR21744_i | a 23S rRNA pseudouridine1911/1915/1917 ⇌ a 23S rRNA uridine1911/1915/1917 | intracellular | 5.4.99.23 | MetaCyc_GHZ5_61_MONOMER | -
MNXR56429_i | H(+) + serine zwitterion + phosphate ⇌ H(+) + O-phosphonatooxyserine(2-) + H2O | intracellular | 3.1.3.3 | MetaCyc_GHZ5_366_MONOMER or MetaCyc_GHZ5_2296_MONOMER | -
MNXR9190_i | a tRNA pseudouridine55 ⇌ a tRNA uridine55 | intracellular | 5.4.99.25 | MetaCyc_GHZ5_824_MONOMER or MetaCyc_GHZ5_2288_MONOMER | -
MNXR21389_i | H(+) + CMP + (KDO)3-lipid IVA ⇌ CMP-3-deoxy-D-manno-octulosonate + (KDO)2-lipid IVA | intracellular | 2.4.99.14, 2.4.99.15 | MetaCyc_GHZ5_684_MONOMER | -
CMP-3-deoxy-D-manno-oct-2-ulosonate:(KDO)3-lipid IVA 3-deoxy-D-manno-oct-2-ulosonate transferase [(2->4) glycosidic bond-forming] | H(+) + CMP + α-Kdo-(2->8)-[α-Kdo-(2->4)]-α-Kdo-(2->4)-α-Kdo-(2->6)-lipid IVA ⇌ α-Kdo-(2->8)-α-Kdo-(2->4)-α-Kdo-(2->6)-lipid IVA + CMP-3-deoxy-D-manno-octulosonate | intracellular | 2.4.99.15 | MetaCyc_GHZ5_684_MONOMER | -
CMP-3-deoxy-D-manno-oct-2-ulosonate:(KDO)2-lipid IVA 3-deoxy-D-manno-oct-2-ulosonate transferase [(2->8) glycosidic bond-forming] | H(+) + CMP + α-Kdo-(2->8)-α-Kdo-(2->4)-α-Kdo-(2->6)-lipid IVA ⇌ CMP-3-deoxy-D-manno-octulosonate + (KDO)2-lipid IVA | intracellular | 2.4.99.14 | MetaCyc_GHZ5_684_MONOMER | -
MNXR37951_i | H(+) + ADP + (heptosyl)2-Kdo2-lipid A ⇌ ADP-L-glycero-beta-D-manno-heptose + heptosyl-Kdo2-lipid A | intracellular | 2.-.-.- | MetaCyc_GHZ5_117_MONOMER or MetaCyc_GHZ5_474_MONOMER or MetaCyc_GHZ5_665_MONOMER | -
MNXR20028_i | a 3'-terminal unsaturated sugar + a 5'-phosphopolynucleotide ⇌ a DNA containing abasic site | intracellular | 4.2.99.18 | MetaCyc_GHZ5_655_MONOMER | -
MNXR63871_i | ADP + single-stranded DNA + phosphate ⇌ a supercoiled duplex DNA + ATP | intracellular | - | MetaCyc_GHZ5_67_MONOMER or MetaCyc_GHZ5_952_MONOMER or MetaCyc_GHZ5_1251_MONOMER or MetaCyc_GHZ5_1322_MONOMER or MetaCyc_GHZ5_2168_MONOMER or MetaCyc_GHZ5_2273_MONOMER | -
MNXR61591_i | H(+) + a dolichyl phosphate + GDP-alpha-D-mannose ⇌ GDP(2-) + a dolichyl β-D-mannosyl phosphate | intracellular | 2.4.1.83 | MetaCyc_GHZ5_1534_MONOMER or MetaCyc_GHZ5_2218_MONOMER | -
MNXR63988_i | H2O + dGDP + an oxidized NrdH glutaredoxin-like protein ⇌ GDP(2-) + a reduced NrdH glutaredoxin-like protein | intracellular | 1.17.4.- | - | -
MNXR62119_i | CDP + an oxidized NrdH glutaredoxin-like protein ⇌ H2O + dCDP + a reduced NrdH glutaredoxin-like protein | intracellular | 1.17.4.- | - | -
MNXR63986_i | UDP + a reduced NrdH glutaredoxin-like protein ⇌ H2O + dUDP + an oxidized NrdH glutaredoxin-like protein | intracellular | 1.17.4.- | - | -
MNXR63987_i | H2O + dADP + an oxidized NrdH glutaredoxin-like protein ⇌ ADP + a reduced NrdH glutaredoxin-like protein | intracellular | 1.17.4.- | - | -
BIOMASS_REACTION | glycine + L-tyrosine zwitterion + L-aspartate(1-) + L-lysinium(1+) + L-threonine zwitterion + L-isoleucine zwitterion + L-leucine zwitterion + L-valine zwitterion + L-argininium(1+) + L-asparagine zwitterion + glutamate(1-) + L-glutamine zwitterion + L-proline + L-histidine zwitterion + L-alanine zwitterion + L-serine + L-cysteine zwitterion + L-methionine zwitterion + L-phenylalanine + L-tryptophan zwitterion + AMP + GMP(3-) + CMP + UMP(2-) + dAMP + dGMP(2-) + dCMP(2-) + dTMP + glycogen + ATP → ADP + phosphate + biomass | biomass | - | - | -
ATP:protein phosphotransferase | ATP + protein polypeptide chain ⇌ a phosphoprotein + ADP | intracellular | 2.7.1.13, 2.7.11.1, 2.7.11.10, 2.7.11.11, 2.7.11.12, 2.7.11.13, 2.7.11.17, 2.7.11.21, 2.7.11.22, 2.7.11.24, 2.7.11.25, 2.7.11.30, 2.7.11.8, 2.7.11.9, 2.7.12.1, 2.7.12.2 | MetaCyc_GHZ5_191_MONOMER or MetaCyc_GHZ5_2213_MONOMER | -
Phosphoprotein phosphohydrolase | H2O + a phosphoprotein ⇌ protein polypeptide chain + phosphate | intracellular | 3.1.3.16 | MetaCyc_GHZ5_888_MONOMER | -
MNXR24798_i | a prenyl-P-P-GlcNAc-ManNAc-P-Gro-(P-Gro)n + CDP-glycerol(2-) ⇌ a prenyl-P-P-GlcNAc-ManNAc-P-Gro-(P-Gro)n + CMP | intracellular | 2.7.8.12 | MetaCyc_GHZ5_1253_MONOMER | -
MNXR63367_i | a glucosylated glycogenin + UDP ⇌ a glucosylated glycogenin + UDP-D-glucose(2-) | intracellular | 2.4.1.11 | MetaCyc_GHZ5_516_MONOMER or MetaCyc_GHZ5_2007_MONOMER | -
MNXR19827_i | polypeptide ⇌ 2 polypeptide | intracellular | 3.4.11.-, 3.4.11.2, 3.4.21.- | MetaCyc_GHZ5_825_MONOMER | -